Oxidative phosphorylation - Bacillus sp. WR11
KEGG pathway bawr00190
Organism: Bacillus sp. WR11 (Prokaryotes > Bacteria > Bacilli > Bacillus)
Projected from a reference pathway through KEGG orthologs, so not all of it need apply to this organism.
Only part of this genome's gene assignments is listed here.
Class: Metabolism > Energy metabolism

[Reactions]
- Succinate + Quinone => Fumarate + Hydroquinone. Quinone + Succinate <=> Hydroquinone + Fumarate (R02164, EC 1.3.5.1). Catalysed by succinate dehydrogenase flavoprotein subunit: sdhA (D9C22_15215); succinate dehydrogenase iron-sulfur subunit: sdhB (D9C22_15210).

[Other genes on the map]
- ctaD (D9C22_08000): cytochrome c oxidase subunit I [K02274; EC 7.1.1.9]
- D9C22_08010: cytochrome c oxidase subunit 4B [K02277; EC 7.1.1.9]
- ppaX (D9C22_18770): pyrophosphatase PpaX [K06019; EC 3.6.1.1]
